. (ModelSEED/MicrobiomeNotebooks): Arginine and proline metabolism
Organism: Ruminococcus bromii
14 reactions and 11 genes.
The model file names no subsystems; reactions are grouped by the subsystem or pathway that their identifiers have in BiGG, VMH, KEGG or MetaCyc, so a group may be only a fragment of its pathway.

- 2-Oxoglutarate + N-Acetylornithine <-> L-Glutamate + 2-Acetamido-5-oxopentanoate in the cytosol. N2-Acetyl-L-ornithine:2-oxoglutarate aminotransferase (EC 2.6.1.11), encoded by GDHELL_06480 or GDHELL_06480.
- ATP + L-Glutamate -> ADP + L-Glutamyl 5-phosphate in the cytosol. ATP:L-glutamate 5-phosphotransferase (EC 2.7.2.11), encoded by GDHELL_05330.
- NADPH + H+ + L-Glutamyl 5-phosphate -> NADP + Phosphate + L-Glutamate5-semialdehyde in the cytosol. L-glutamate-5-semialdehyde:NADP+ 5-oxidoreductase (phosphorylating) (EC 1.2.1.41), encoded by GDHELL_05325.
- L-Glutamate5-semialdehyde -> H2O + H+ + 1-Pyrroline-5-carboxylate in the cytosol. L-glutamate 5-semialdehyde dehydratase (spontaneous), no gene assigned.
- NADP + L-Proline <-> NADPH + 2 H+ + 1-Pyrroline-5-carboxylate in the cytosol. L-Proline:NADP+ 5-oxidoreductase (EC 1.5.1.2), encoded by GDHELL_01540.
- NAD + L-Proline <-> NADH + 2 H+ + 1-Pyrroline-5-carboxylate in the cytosol. L-Proline:NAD+ 5-oxidoreductase (EC 1.5.1.2), encoded by GDHELL_01540.
- Acetyl-CoA + L-Glutamate -> CoA + H+ + N-Acetyl-L-glutamate in the cytosol. Acetyl-CoA:L-glutamate N-acetyltransferase (EC 2.3.1.1), encoded by GDHELL_06465 or GDHELL_03605 or GDHELL_04030.
- L-Glutamate + N-Acetylornithine <-> Ornithine + N-Acetyl-L-glutamate in the cytosol. N2-Acetyl-L-ornithine:L-glutamate N-acetyltransferase (EC 2.3.1.35), encoded by GDHELL_06465.
- Ornithine + H+ -> CO2 + Putrescine in the cytosol. L-ornithine carboxy-lyase (putrescine-forming) (EC 4.1.1.17), encoded by GDHELL_01765.
- Ornithine + Carbamoylphosphate -> Phosphate + H+ + Citrulline in the cytosol. Carbamoyl-phosphate:L-ornithine carbamoyltransferase (EC 2.1.3.3), encoded by GDHELL_06485.
- ATP + N-Acetyl-L-glutamate <-> ADP + n-acetylglutamyl-phosphate in the cytosol. ATP:N-acetyl-L-glutamate 5-phosphotransferase (EC 2.7.2.8), encoded by GDHELL_06470 or GDHELL_06470.
- NADPH + H+ + n-acetylglutamyl-phosphate -> NADP + Phosphate + 2-Acetamido-5-oxopentanoate in the cytosol. N-acetyl-L-glutamate-5-semialdehyde:NADP+ 5-oxidoreductase (phosphrylating) (EC 1.2.1.38), encoded by GDHELL_06460.
- L-Arginine + H+ -> CO2 + Agmatine in the cytosol. L-arginine carboxy-lyase (agmatine-forming) (EC 4.1.1.19), encoded by GDHELL_01765.
- Phosphocreatine -> Phosphate + Creatinine in the cytosol. rxn05129, no gene assigned.

Genes: GDHELL_05330, GDHELL_06465, GDHELL_03605, GDHELL_04030, GDHELL_01765, GDHELL_06480, GDHELL_06470, GDHELL_01540, GDHELL_05325, GDHELL_06460, GDHELL_06485